Biosynthesis of cofactors - Halorubrum sp. PV6
KEGG pathway halp01240
Organism: Halorubrum sp. PV6 (Prokaryotes > Archaea > Methanobacteriota > Halorubrum)
Projected from a reference pathway through KEGG orthologs, so not all of it need apply to this organism.
Only part of this genome's gene assignments is listed here.
Class: Pathway map

De novo pyrimidine biosynthesis, glutamine (+ PRPP) => UMP (module M00051, complete in this genome)
(1) L-Glutamine => Carbamoyl phosphate. 2 ATP + L-Glutamine + HCO3- + H2O <=> 2 ADP + Orthophosphate + L-Glutamate + Carbamoyl phosphate (R00575, EC 6.3.5.5). Catalysed by carbamoyl-phosphate synthase large subunit: DOS48_08450; carbamoyl-phosphate synthase small subunit: DOS48_11740.
(2) Carbamoyl phosphate => N-Carbamoyl-L-aspartate. Carbamoyl phosphate + L-Aspartate <=> Orthophosphate + N-Carbamoyl-L-aspartate (R01397, EC 2.1.3.2). Catalysed by aspartate carbamoyltransferase catalytic subunit: DOS48_06170; aspartate carbamoyltransferase regulatory subunit: DOS48_06165.
(3) N-Carbamoyl-L-aspartate => (S)-Dihydroorotate. (S)-Dihydroorotate + H2O <=> N-Carbamoyl-L-aspartate (R01993, EC 3.5.2.3). Catalysed by dihydroorotase: DOS48_09810.
(4) (S)-Dihydroorotate => Orotate. (S)-Dihydroorotate + Quinone <=> Orotate + Hydroquinone (R01868, EC 1.3.5.2). Catalysed by dihydroorotate dehydrogenase: DOS48_00090.
(5) Orotate + 5-Phospho-alpha-D-ribose 1-diphosphate => Orotidine 5'-phosphate. Orotidine 5'-phosphate + Diphosphate <=> Orotate + 5-Phospho-alpha-D-ribose 1-diphosphate (R01870, EC 2.4.2.10). Catalysed by orotate phosphoribosyltransferase: DOS48_02770.
(6) Orotidine 5'-phosphate => UMP. Orotidine 5'-phosphate <=> UMP + CO2 (R00965, EC 4.1.1.23). Catalysed by orotidine-5'-phosphate decarboxylase: pyrF (DOS48_07955).

F420 biosynthesis, archaea (module M00378, complete in this genome)
(1) 5-Amino-6-(1-D-ribitylamino)uracil => 5-Amino-5-(4-hydroxybenzyl)-6-(D-ribitylimino)-5,6-dihydrouracil. 5-Amino-6-(1-D-ribitylamino)uracil + L-Tyrosine + S-Adenosyl-L-methionine <=> 5-Amino-5-(4-hydroxybenzyl)-6-(D-ribitylimino)-5,6-dihydrouracil + Iminoglycine + L-Methionine + 5'-Deoxyadenosine (R12161, EC 2.5.1.147). Catalysed by 5-amino-6-(D-ribitylamino)uracil---L-tyrosine 4-hydroxyphenyl transferase: DOS48_10705.
(2) 5-Amino-5-(4-hydroxybenzyl)-6-(D-ribitylimino)-5,6-dihydrouracil => 7,8-Didemethyl-8-hydroxy-5-deazariboflavin. 5-Amino-5-(4-hydroxybenzyl)-6-(D-ribitylimino)-5,6-dihydrouracil + S-Adenosyl-L-methionine <=> 7,8-Didemethyl-8-hydroxy-5-deazariboflavin + Ammonia + L-Methionine + 5'-Deoxyadenosine (R12162, EC 4.3.1.32). Catalysed by 7,8-didemethyl-8-hydroxy-5-deazariboflavin synthase: DOS48_09145.
(3) New starting compound: (2S)-2-Phospholactate => (2S)-Lactyl-2-diphospho-5'-guanosine. (2S)-2-Phospholactate + GTP <=> (2S)-Lactyl-2-diphospho-5'-guanosine + Diphosphate (R09397, EC 2.7.7.68). Catalysed by 2-phospho-L-lactate/phosphoenolpyruvate guanylyltransferase: cofC (DOS48_09140).
(4) (2S)-Lactyl-2-diphospho-5'-guanosine + 7,8-Didemethyl-8-hydroxy-5-deazariboflavin => Coenzyme F420-0. 7,8-Didemethyl-8-hydroxy-5-deazariboflavin + (2S)-Lactyl-2-diphospho-5'-guanosine <=> Coenzyme F420-0 + GMP (R09398, EC 2.7.8.28). Catalysed by LPPG:FO 2-phospho-L-lactate transferase: DOS48_11785.
(5) Coenzyme F420-0 => Coenzyme F420-1. Coenzyme F420-0 + GTP + L-Glutamate <=> Coenzyme F420-1 + GDP + Orthophosphate (R09399, EC 6.3.2.31). Catalysed by coenzyme F420-0:L-glutamate ligase / coenzyme F420-1:gamma-L-glutamate ligase: DOS48_08285.
(6) Coenzyme F420-1 => Coenzyme F420. Coenzyme F420-1 + GTP + L-Glutamate <=> Coenzyme F420 + GDP + Orthophosphate (R09400, EC 6.3.2.34). Catalysed by coenzyme F420-0:L-glutamate ligase / coenzyme F420-1:gamma-L-glutamate ligase: DOS48_08285.

Pyrimidine ribonucleotide biosynthesis, UMP => UDP/UTP,CDP/CTP (module M00052, complete in this genome)
(1) UMP <=> UDP. ATP + UMP <=> ADP + UDP (R00158, EC 2.7.4.22). Catalysed by uridylate kinase: DOS48_12085.
(2) UDP <=> UTP. ATP + UDP <=> ADP + UTP (R00156, EC 2.7.4.6). Catalysed by nucleoside-diphosphate kinase: DOS48_08875.
(3) UTP => CTP. ATP + UTP + Ammonia <=> ADP + Orthophosphate + CTP (R00571, EC 6.3.4.2). Catalysed by CTP synthase: DOS48_13020. Alternatively: ATP + UTP + L-Glutamine + H2O <=> ADP + Orthophosphate + CTP + L-Glutamate (R00573, EC 6.3.4.2). Catalysed by CTP synthase: DOS48_13020.
(4) CTP <=> CDP. ATP + CDP <=> ADP + CTP (R00570, EC 2.7.4.6). Catalysed by nucleoside-diphosphate kinase: DOS48_08875.

Molybdenum cofactor biosynthesis, GTP => molybdenum cofactor (module M00880, complete in this genome)
(1) GTP => (8S)-3',8-Cyclo-7,8-dihydroguanosine 5'-triphosphate. GTP + S-Adenosyl-L-methionine + Reduced acceptor <=> (8S)-3',8-Cyclo-7,8-dihydroguanosine 5'-triphosphate + 5'-Deoxyadenosine + L-Methionine + Acceptor (R09394, EC 4.1.99.22). Catalysed by GTP 3',8-cyclase: moaA (DOS48_08955).
(2) (8S)-3',8-Cyclo-7,8-dihydroguanosine 5'-triphosphate => Precursor Z. (8S)-3',8-Cyclo-7,8-dihydroguanosine 5'-triphosphate + H2O <=> Precursor Z + Diphosphate (R11372, EC 4.6.1.17). Catalysed by cyclic pyranopterin monophosphate synthase: moaC (DOS48_05990).
(3) Precursor Z => Molybdopterin. Precursor Z + 2 Thiocarboxy-[sulfur-carrier protein] <=> Molybdopterin + 2 Sulfur-carrier protein (R09395, EC 2.8.1.12). Catalysed by molybdopterin synthase catalytic subunit: DOS48_12080.
(4) Molybdopterin => Adenylated molybdopterin. ATP + Molybdopterin <=> Diphosphate + Adenylated molybdopterin (R09726, EC 2.7.7.75). Catalysed by molybdopterin adenylyltransferase: DOS48_09405.
(5) Adenylated molybdopterin => Molybdoenzyme molybdenum cofactor. Adenylated molybdopterin + Molybdate <=> Molybdoenzyme molybdenum cofactor + AMP + H2O (R09735, EC 2.10.1.1). Catalysed by molybdopterin molybdotransferase: DOS48_10235, DOS48_10240.

Adenine ribonucleotide biosynthesis, IMP => ADP,ATP (module M00049, complete in this genome)
(1) IMP => N6-(1,2-Dicarboxyethyl)-AMP. GTP + IMP + L-Aspartate <=> GDP + Orthophosphate + N6-(1,2-Dicarboxyethyl)-AMP (R01135, EC 6.3.4.4). Catalysed by adenylosuccinate synthase: DOS48_06355.
(2) N6-(1,2-Dicarboxyethyl)-AMP => AMP. N6-(1,2-Dicarboxyethyl)-AMP <=> Fumarate + AMP (R01083, EC 4.3.2.2). Catalysed by adenylosuccinate lyase: DOS48_03560.
(3) AMP => ADP. ATP + AMP <=> 2 ADP (R00127, EC 2.7.4.3). Catalysed by adenylate kinase: DOS48_09220, DOS48_14460; adenylate kinase: DOS48_06400.
(4) ADP => ATP. ATP + NDP <=> ADP + Nucleoside triphosphate (R00331, EC 2.7.4.6). Catalysed by nucleoside-diphosphate kinase: DOS48_08875.

Heme biosynthesis, archaea, siroheme => heme (module M00847, complete in this genome)
(1) Siroheme => 12,18-Didecarboxysiroheme. Siroheme <=> 12,18-Didecarboxysiroheme + 2 CO2 (R12000, EC 4.1.1.111). Catalysed by siroheme decarboxylase: DOS48_00465, DOS48_10275.
(2) 12,18-Didecarboxysiroheme <=> Fe-coproporphyrin III (R12001). Catalysed by Fe-coproporphyrin III synthase: DOS48_09855.
(3) Fe-coproporphyrin III => Heme. Fe-coproporphyrin III + 2 Hydrogen peroxide <=> Heme + 2 CO2 + 4 H2O (R11522, EC 1.3.98.5). Catalysed by hydrogen peroxide-dependent heme synthase: DOS48_10455.

Siroheme biosynthesis, glutamyl-tRNA => siroheme (module M00846, partly present)
(1) L-Glutamyl-tRNA(Glu) => (S)-4-Amino-5-oxopentanoate. L-Glutamyl-tRNA(Glu) + NADPH + H+ <=> (S)-4-Amino-5-oxopentanoate + tRNA(Glu) + NADP+ (R04109, EC 1.2.1.70). Catalysed by glutamyl-tRNA reductase: DOS48_10285.
(2) (S)-4-Amino-5-oxopentanoate => 5-Aminolevulinate. 5-Aminolevulinate <=> (S)-4-Amino-5-oxopentanoate (R02272, EC 5.4.3.8). Catalysed by glutamate-1-semialdehyde 2,1-aminomutase: DOS48_13155.
(3) 5-Aminolevulinate => Porphobilinogen. 2 5-Aminolevulinate <=> Porphobilinogen + 2 H2O (R00036, EC 4.2.1.24). Catalysed by porphobilinogen synthase: DOS48_00070.
(4) Porphobilinogen => Hydroxymethylbilane. 4 Porphobilinogen + H2O <=> Hydroxymethylbilane + 4 Ammonia (R00084, EC 2.5.1.61). Catalysed by hydroxymethylbilane synthase: hemC (DOS48_11325).
(5) Hydroxymethylbilane => Uroporphyrinogen III. Hydroxymethylbilane <=> Uroporphyrinogen III + H2O (R03165, EC 4.2.1.75). Catalysed by uroporphyrinogen-III synthase: DOS48_11335.
(6) Uroporphyrinogen III => Precorrin 2. 2 S-Adenosyl-L-methionine + Uroporphyrinogen III <=> 2 S-Adenosyl-L-homocysteine + Precorrin 2 (R03194, EC 2.1.1.107). Catalysed by uroporphyrin-III C-methyltransferase: cobA (DOS48_11330).
(7) Precorrin 2 => Sirohydrochlorin. Precorrin 2 + NAD+ <=> Sirohydrochlorin + NADH + H+ (R03947, EC 1.3.1.76). Catalysed by precorrin-2 dehydrogenase: DOS48_10280.
(8) Sirohydrochlorin => Siroheme. Reaction R02864.

Menaquinone biosynthesis, chorismate (+ polyprenyl-PP) => menaquinol (module M00116, partly present)
(1) Chorismate <=> Isochorismate (R01717, EC 5.4.4.2). Catalysed by menaquinone-specific isochorismate synthase: DOS48_07155.
(2) Isochorismate => 2-Succinyl-5-enolpyruvyl-6-hydroxy-3-cyclohexene-1-carboxylate. Isochorismate + 2-Oxoglutarate <=> 2-Succinyl-5-enolpyruvyl-6-hydroxy-3-cyclohexene-1-carboxylate + CO2 (R08165, EC 2.2.1.9). Catalysed by 2-succinyl-5-enolpyruvyl-6-hydroxy-3-cyclohexene-1-carboxylate synthase: DOS48_06185.
(3) 2-Succinyl-5-enolpyruvyl-6-hydroxy-3-cyclohexene-1-carboxylate => (1R,6R)-6-Hydroxy-2-succinylcyclohexa-2,4-diene-1-carboxylate. Reaction R08166.
(4) (1R,6R)-6-Hydroxy-2-succinylcyclohexa-2,4-diene-1-carboxylate => 2-Succinylbenzoate. 2-Succinylbenzoate + H2O <=> (1R,6R)-6-Hydroxy-2-succinylcyclohexa-2,4-diene-1-carboxylate (R04031, EC 4.2.1.113). Catalysed by o-succinylbenzoate synthase: DOS48_04725.
(5) 2-Succinylbenzoate => 2-Succinylbenzoyl-CoA. ATP + 2-Succinylbenzoate + CoA <=> AMP + Diphosphate + 2-Succinylbenzoyl-CoA (R04030, EC 6.2.1.26). Catalysed by o-succinylbenzoate---CoA ligase: DOS48_07200.
(6) 2-Succinylbenzoyl-CoA => 1,4-Dihydroxy-2-naphthoyl-CoA. 2-Succinylbenzoyl-CoA <=> 1,4-Dihydroxy-2-naphthoyl-CoA + H2O (R07263, EC 4.1.3.36). Catalysed by naphthoate synthase: DOS48_10370.
(7) 1,4-Dihydroxy-2-naphthoyl-CoA => 1,4-Dihydroxy-2-naphthoate. Reaction R07262.
(8) 1,4-Dihydroxy-2-naphthoate + all-trans-Polyprenyl diphosphate => Demethylmenaquinol. all-trans-Polyprenyl diphosphate + 1,4-Dihydroxy-2-naphthoate <=> Demethylmenaquinol + Diphosphate + CO2 (R10757, EC 2.5.1.74). Catalysed by 1,4-dihydroxy-2-naphthoate polyprenyltransferase: DOS48_04720, DOS48_08250.
(9) Demethylmenaquinol => Menaquinol. Reaction R09736.

Coenzyme A biosynthesis, archaea, 2-oxoisovalerate => 4-phosphopantoate => CoA (module M00914, partly present)
(1) 3-Methyl-2-oxobutanoic acid => 2-Dehydropantoate. 5,10-Methylenetetrahydrofolate + 3-Methyl-2-oxobutanoic acid + H2O <=> Tetrahydrofolate + 2-Dehydropantoate (R01226, EC 2.1.2.11). Catalysed by 3-methyl-2-oxobutanoate hydroxymethyltransferase: panB (DOS48_12675).
(2) 2-Dehydropantoate => (R)-Pantoate. (R)-Pantoate + NADP+ <=> 2-Dehydropantoate + NADPH + H+ (R02472, EC 1.1.1.169). Catalysed by 2-dehydropantoate 2-reductase: DOS48_01860.
(3) (R)-Pantoate => (R)-4-Phosphopantoate. ATP + (R)-Pantoate <=> ADP + (R)-4-Phosphopantoate (R09378, EC 2.7.1.169). Catalysed by pantoate kinase: DOS48_02230.
(4) (R)-4-Phosphopantoate => D-4'-Phosphopantothenate. Reaction R09379.
(5) D-4'-Phosphopantothenate => (R)-4'-Phosphopantothenoyl-L-cysteine. CTP + D-4'-Phosphopantothenate + L-Cysteine <=> CMP + Diphosphate + (R)-4'-Phosphopantothenoyl-L-cysteine (R04231, EC 6.3.2.5). Catalysed by phosphopantothenoylcysteine decarboxylase / phosphopantothenate---cysteine ligase: coaBC (DOS48_05820).
(6) (R)-4'-Phosphopantothenoyl-L-cysteine => Pantetheine 4'-phosphate. (R)-4'-Phosphopantothenoyl-L-cysteine <=> Pantetheine 4'-phosphate + CO2 (R03269, EC 4.1.1.36). Catalysed by phosphopantothenoylcysteine decarboxylase / phosphopantothenate---cysteine ligase: coaBC.
(7) Pantetheine 4'-phosphate => Dephospho-CoA. ATP + Pantetheine 4'-phosphate <=> Diphosphate + Dephospho-CoA (R03035, EC 2.7.7.3). Catalysed by pantetheine-phosphate adenylyltransferase: DOS48_03990.
(8) Dephospho-CoA => CoA. GTP + Dephospho-CoA <=> GDP + CoA (R12608, EC 2.7.1.237). Catalysed by GTP-dependent dephospho-CoA kinase: DOS48_12120.

Cobalamin biosynthesis, cobyrinate a,c-diamide => cobalamin (module M00122, partly present)
(1) Cob(II)yrinate a,c diamide => Adenosyl cobyrinate a,c diamide. 2 ATP + 2 Cob(II)yrinate a,c diamide + [Reduced NADPH---hemoprotein reductase] <=> 2 Triphosphate + 2 Adenosyl cobyrinate a,c diamide + [Oxidized NADPH---hemoprotein reductase] (R12184, EC 2.5.1.17). Catalysed by cob(I)alamin adenosyltransferase: DOS48_11845; cob(I)alamin adenosyltransferase: DOS48_01145.
(2) Adenosyl cobyrinate a,c diamide => Adenosyl cobyrinate hexaamide. Adenosyl cobyrinate a,c diamide + 4 L-Glutamine + 4 ATP + 4 H2O <=> Adenosyl cobyrinate hexaamide + 4 L-Glutamate + 4 Orthophosphate + 4 ADP (R05225, EC 6.3.5.10). Catalysed by adenosylcobyric acid synthase: DOS48_01150.
(3) Adenosyl cobyrinate hexaamide => Adenosyl cobinamide. ATP + Adenosyl cobyrinate hexaamide + (R)-1-Aminopropan-2-ol <=> ADP + Orthophosphate + Adenosyl cobinamide (R07302, EC 6.3.1.10). Catalysed by adenosylcobinamide-phosphate synthase: DOS48_01120.
(4) Adenosyl cobinamide => Adenosyl cobinamide phosphate. Reaction R05221 or R06558.
* Alternative to steps 3-4: Adenosyl cobyrinate hexaamide => Adenosyl cobinamide phosphate. Adenosyl cobyrinate hexaamide + D-1-Aminopropan-2-ol O-phosphate + ATP <=> Adenosyl cobinamide phosphate + ADP + Orthophosphate (R06529, EC 6.3.1.10). Catalysed by adenosylcobinamide-phosphate synthase: DOS48_01120.
(5) Adenosyl cobinamide phosphate => Adenosine-GDP-cobinamide. Reaction R05222.
(6) New starting compound: Dimethylbenzimidazole => N1-(5-Phospho-alpha-D-ribosyl)-5,6-dimethylbenzimidazole. Reaction R04148.
(7) N1-(5-Phospho-alpha-D-ribosyl)-5,6-dimethylbenzimidazole => alpha-Ribazole. Reaction R04594.
(8) Adenosine-GDP-cobinamide + alpha-Ribazole => Cobamide coenzyme. Cobamide coenzyme + GMP <=> Adenosine-GDP-cobinamide + alpha-Ribazole (R05223, EC 2.7.8.26). Catalysed by adenosylcobinamide-GDP ribazoletransferase: cobS (DOS48_01125).

Riboflavin biosynthesis, fungi, GTP => riboflavin/FMN/FAD (module M00911, partly present)
(1) GTP => 2,5-Diamino-6-(5-phospho-D-ribosylamino)pyrimidin-4(3H)-one. Reaction R00425.
(2) 2,5-Diamino-6-(5-phospho-D-ribosylamino)pyrimidin-4(3H)-one => 2,5-Diamino-6-(5-phospho-D-ribitylamino)pyrimidin-4(3H)-one. 2,5-Diamino-6-(5-phospho-D-ribosylamino)pyrimidin-4(3H)-one + NADH + H+ <=> 2,5-Diamino-6-(5-phospho-D-ribitylamino)pyrimidin-4(3H)-one + NAD+ (R09375, EC 1.1.1.302). Catalysed by 2,5-diamino-6-(ribosylamino)-4(3H)-pyrimidinone 5'-phosphate reductase: DOS48_02425. Alternatively: 2,5-Diamino-6-(5-phospho-D-ribosylamino)pyrimidin-4(3H)-one + NADPH + H+ <=> 2,5-Diamino-6-(5-phospho-D-ribitylamino)pyrimidin-4(3H)-one + NADP+ (R09376, EC 1.1.1.302). Catalysed by 2,5-diamino-6-(ribosylamino)-4(3H)-pyrimidinone 5'-phosphate reductase: DOS48_02425.
(3) 2,5-Diamino-6-(5-phospho-D-ribitylamino)pyrimidin-4(3H)-one => 5-Amino-6-(5'-phospho-D-ribitylamino)uracil. Reaction R09377.
(4) 5-Amino-6-(5'-phospho-D-ribitylamino)uracil => 5-Amino-6-(1-D-ribitylamino)uracil. Reaction R07280.
(5) New starting compound: D-Ribulose 5-phosphate => L-3,4-Dihydroxybutan-2-one 4-phosphate. D-Ribulose 5-phosphate <=> L-3,4-Dihydroxybutan-2-one 4-phosphate + Formate (R07281, EC 4.1.99.12). Catalysed by 3,4-dihydroxy 2-butanone 4-phosphate synthase: ribB (DOS48_01340).
(6) 5-Amino-6-(1-D-ribitylamino)uracil + L-3,4-Dihydroxybutan-2-one 4-phosphate => 6,7-Dimethyl-8-(D-ribityl)lumazine. 5-Amino-6-(1-D-ribitylamino)uracil + L-3,4-Dihydroxybutan-2-one 4-phosphate <=> 6,7-Dimethyl-8-(D-ribityl)lumazine + 2 H2O + Orthophosphate (R04457, EC 2.5.1.78). Catalysed by 6,7-dimethyl-8-ribityllumazine synthase: DOS48_05850.
(7) 6,7-Dimethyl-8-(D-ribityl)lumazine => Riboflavin. 2 6,7-Dimethyl-8-(D-ribityl)lumazine <=> Riboflavin + 5-Amino-6-(1-D-ribitylamino)uracil (R00066, EC 2.5.1.9). Catalysed by riboflavin synthase: DOS48_00990.
(8) Riboflavin => FMN. Reaction R00549.
(9) FMN => FAD. Reaction R00161.

Pantothenate biosynthesis, valine/L-aspartate => pantothenate (module M00119, partly present)
(1) L-Valine <=> 3-Methyl-2-oxobutanoic acid. L-Valine + 2-Oxoglutarate <=> 3-Methyl-2-oxobutanoic acid + L-Glutamate (R01214, EC 2.6.1.42). Catalysed by branched-chain amino acid aminotransferase: DOS48_01335, DOS48_02380.
(2) 3-Methyl-2-oxobutanoic acid => 2-Dehydropantoate. Reaction R01226 (panB), as in step 1 of module M00914.
(3) 2-Dehydropantoate => (R)-Pantoate. Reaction R02472 (DOS48_01860), as in step 2 of module M00914.
(4) New starting compound: L-Aspartate => beta-Alanine. L-Aspartate <=> beta-Alanine + CO2 (R00489, EC 4.1.1.11). Catalysed by tyrosine decarboxylase / aspartate 1-decarboxylase: mfnA (DOS48_02805).
(5) (R)-Pantoate + beta-Alanine => Pantothenate. Reaction R02473.

C1-unit interconversion, prokaryotes (module M00140, partly present)
(1) Tetrahydrofolate => 5,10-Methylenetetrahydrofolate. 5,10-Methylenetetrahydrofolate + Glycine + H2O <=> Tetrahydrofolate + L-Serine (R00945, EC 2.1.2.1). Catalysed by glycine hydroxymethyltransferase: DOS48_10625.
(2) 5,10-Methylenetetrahydrofolate <=> 5,10-Methenyltetrahydrofolate. 5,10-Methylenetetrahydrofolate + NADP+ <=> 5,10-Methenyltetrahydrofolate + NADPH (R01220, EC 1.5.1.5). Catalysed by methylenetetrahydrofolate dehydrogenase (NADP+) / methenyltetrahydrofolate cyclohydrolase: DOS48_07815.
(3) 5,10-Methenyltetrahydrofolate <=> 10-Formyltetrahydrofolate. 5,10-Methenyltetrahydrofolate + H2O <=> 10-Formyltetrahydrofolate + H+ (R01655, EC 3.5.4.9). Catalysed by methylenetetrahydrofolate dehydrogenase (NADP+) / methenyltetrahydrofolate cyclohydrolase: DOS48_07815.
(4) 10-Formyltetrahydrofolate => Tetrahydrofolate. Reaction R00943.

Thiamine biosynthesis, archaea, AIR (+ NAD+) => TMP/TPP (module M00896, partly present)
(1) Glycine + NAD+ => ADP-5-ethyl-4-methylthiazole-2-carboxylate. Reaction R12026.
(2) ADP-5-ethyl-4-methylthiazole-2-carboxylate => 2-(2-Carboxy-4-methylthiazol-5-yl)ethyl phosphate. Reaction R10711.
(3) New starting compound: Aminoimidazole ribotide => 4-Amino-2-methyl-5-(phosphooxymethyl)pyrimidine. Reaction R03472.
(4) 4-Amino-2-methyl-5-(phosphooxymethyl)pyrimidine => 4-Amino-5-hydroxymethyl-2-methylpyrimidine diphosphate. ATP + 4-Amino-2-methyl-5-(phosphooxymethyl)pyrimidine <=> ADP + 4-Amino-5-hydroxymethyl-2-methylpyrimidine diphosphate (R04509, EC 2.7.4.7). Catalysed by hydroxymethylpyrimidine kinase / phosphomethylpyrimidine kinase / thiamine-phosphate diphosphorylase: thiD (DOS48_04635).
(5) 4-Amino-5-hydroxymethyl-2-methylpyrimidine diphosphate + 2-(2-Carboxy-4-methylthiazol-5-yl)ethyl phosphate => Thiamin monophosphate. 4-Amino-5-hydroxymethyl-2-methylpyrimidine diphosphate + 2-(2-Carboxy-4-methylthiazol-5-yl)ethyl phosphate <=> Thiamin monophosphate + Diphosphate + CO2 (R10712, EC 2.5.1.3). Catalysed by thiamine-phosphate pyrophosphorylase: thiE (DOS48_04645); hydroxymethylpyrimidine kinase / phosphomethylpyrimidine kinase / thiamine-phosphate diphosphorylase: thiD.
(6) Thiamin monophosphate => Thiamin diphosphate. ATP + Thiamin monophosphate <=> ADP + Thiamin diphosphate (R00617, EC 2.7.4.16). Catalysed by thiamine-monophosphate kinase: thiL (DOS48_10375).

Lipoic acid biosynthesis, plants and bacteria, octanoyl-ACP => dihydrolipoyl-E2/H (module M00881, partly present)
(1) Octanoyl-[acp] => [Lipoyl-carrier protein E2]-N6-octanoyl-L-lysine. Reaction R12427.
(2) [Lipoyl-carrier protein E2]-N6-octanoyl-L-lysine => Enzyme N6-(dihydrolipoyl)lysine. [Lipoyl-carrier protein E2]-N6-octanoyl-L-lysine + [Fe-S] cluster scaffold protein carrying a [4Fe-4S]2+ cluster + 2 S-Adenosyl-L-methionine + 2 Reduced [2Fe-2S] ferredoxin + 8 H+ <=> Enzyme N6-(dihydrolipoyl)lysine + [Fe-S] cluster scaffold protein + 2 Hydrogen sulfide + 4 Fe2+ + 2 L-Methionine + 2 5'-Deoxyadenosine + 2 Oxidized [2Fe-2S] ferredoxin (R12423, EC 2.8.1.8). Catalysed by lipoyl synthase: lipA (DOS48_10110).
(3) From the substrate of step 1: Octanoyl-[acp] => [Glycine cleavage system H]-N6-octanoyl-L-lysine. Reaction R12428.
(4) [Glycine cleavage system H]-N6-octanoyl-L-lysine => Dihydrolipoylprotein. [Glycine cleavage system H]-N6-octanoyl-L-lysine + [Fe-S] cluster scaffold protein carrying a [4Fe-4S]2+ cluster + 2 S-Adenosyl-L-methionine + 2 Reduced [2Fe-2S] ferredoxin + 8 H+ <=> Dihydrolipoylprotein + [Fe-S] cluster scaffold protein + 2 Hydrogen sulfide + 4 Fe2+ + 2 L-Methionine + 2 5'-Deoxyadenosine + 2 Oxidized [2Fe-2S] ferredoxin (R12424, EC 2.8.1.8). Catalysed by lipoyl synthase: lipA.

Further reactions
* Sirohydrochlorin => Cobalt-sirohydrochlorin. Sirohydrochlorin + Cobalt ion <=> Cobalt-sirohydrochlorin + 2 H+ (R05807, EC 4.99.1.3). Catalysed by sirohydrochlorin cobaltochelatase: DOS48_01275.
* Cobyrinate => Cob(II)yrinate a,c diamide. Cobyrinate + 2 L-Glutamine + 2 ATP + 2 H2O <=> Cob(II)yrinate a,c diamide + 2 L-Glutamate + 2 ADP + 2 Orthophosphate (R05815, EC 6.3.5.11). Catalysed by cobyrinic acid a,c-diamide synthase: DOS48_01115.
* Hydrogenobyrinate => Hydrogenobyrinate a,c diamide. Hydrogenobyrinate + 2 L-Glutamine + 2 ATP + 2 H2O <=> Hydrogenobyrinate a,c diamide + 2 Orthophosphate + 2 L-Glutamate + 2 ADP (R05224, EC 6.3.5.9). Catalysed by cobyrinic acid a,c-diamide synthase: DOS48_01115.
* L-Glutamate => L-Glutamyl-tRNA(Glu). tRNA(Glu) + L-Glutamate + ATP <=> L-Glutamyl-tRNA(Glu) + Diphosphate + AMP (R05578, EC 6.1.1.17). Catalysed by glutamyl-tRNA synthetase: DOS48_11725.
* 3-Ketoglutaryl-[acp] methyl ester => 3-Hydroxyglutaryl-[acp] methyl ester. 3-Ketoglutaryl-[acp] methyl ester + NADPH + H+ <=> 3-Hydroxyglutaryl-[acp] methyl ester + NADP+ (R10116, EC 1.1.1.100). Catalysed by 3-oxoacyl-[acyl-carrier protein] reductase: DOS48_10395, DOS48_11155.
* 3-Ketopimeloyl-[acp] methyl ester => 3-Hydroxypimeloyl-[acp] methyl ester. 3-Ketopimeloyl-[acp] methyl ester + NADPH + H+ <=> 3-Hydroxypimeloyl-[acp] methyl ester + NADP+ (R10120, EC 1.1.1.100). Catalysed by 3-oxoacyl-[acyl-carrier protein] reductase: DOS48_10395, DOS48_11155.
* Deamino-NAD+ => NAD+. ATP + Deamino-NAD+ + Ammonia <=> AMP + Diphosphate + NAD+ (R00189, EC 6.3.1.5). Catalysed by NAD+ synthase: DOS48_00475, DOS48_07630.
* Dihydrofolate <=> Tetrahydrofolate. Tetrahydrofolate + NAD+ <=> Dihydrofolate + NADH + H+ (R00936, EC 1.5.1.3). Catalysed by dihydrofolate reductase: DOS48_02050, DOS48_10900.
* Dihydrofolate <=> Tetrahydrofolate. Tetrahydrofolate + NADP+ <=> Dihydrofolate + NADPH + H+ (R00939, EC 1.5.1.3). Catalysed by dihydrofolate reductase: DOS48_02050, DOS48_10900.
* UDP-glucose => UDP-glucuronate. UDP-glucose + H2O + 2 NAD+ <=> UDP-glucuronate + 2 NADH + 2 H+ (R00286, EC 1.1.1.22). Catalysed by UDPglucose 6-dehydrogenase: DOS48_04880.
* L-Tyrosine => Tyramine. L-Tyrosine <=> Tyramine + CO2 (R00736, EC 4.1.1.25). Catalysed by tyrosine decarboxylase / aspartate 1-decarboxylase: mfnA.
* 3-Aminopropanal => beta-Alanine. 3-Aminopropanal + NAD+ + H2O <=> beta-Alanine + NADH + H+ (R00904, EC 1.2.1.3). Catalysed by aldehyde dehydrogenase (NAD+): DOS48_04755, DOS48_13925, DOS48_13985.
* Dihydrolipoylprotein => Enzyme N6-(dihydrolipoyl)lysine. Dihydrolipoylprotein + Lipoyl-carrier protein E2 <=> Glycine cleavage system H + Enzyme N6-(dihydrolipoyl)lysine (R12432, EC 2.3.1.204). Catalysed by lipoyl-[GcvH]:protein N-lipoyltransferase: DOS48_10260.
* D-Ribose 5-phosphate + D-Glyceraldehyde 3-phosphate + L-Glutamine => Pyridoxal phosphate. D-Ribose 5-phosphate + D-Glyceraldehyde 3-phosphate + L-Glutamine <=> Pyridoxal phosphate + L-Glutamate + 3 H2O + Orthophosphate (R10089, EC 4.3.3.6). Catalysed by pyridoxal 5'-phosphate synthase pdxS subunit: DOS48_11195; pyridoxal 5'-phosphate synthase pdxT subunit: DOS48_01565.
* Heme => Heme O. Heme + H2O + trans,trans-Farnesyl diphosphate <=> Heme O + Diphosphate (R07411, EC 2.5.1.141). Catalysed by heme o synthase: DOS48_12185.
* Heme O => Heme A. Heme O + H2O + 2 Acceptor <=> Heme A + 2 Reduced acceptor (R07412, EC 1.17.99.9). Catalysed by heme a synthase: DOS48_08615.
* 7,8-Dihydroneopterin 3'-triphosphate => 6-Pyruvoyltetrahydropterin. 7,8-Dihydroneopterin 3'-triphosphate <=> 6-Pyruvoyltetrahydropterin + Triphosphate (R04286, EC 4.2.3.12). Catalysed by 6-pyruvoyltetrahydropterin/6-carboxytetrahydropterin synthase: DOS48_06070, DOS48_14180.
* 4-Methyl-5-(2-phosphooxyethyl)thiazole + 4-Amino-5-hydroxymethyl-2-methylpyrimidine diphosphate => Thiamin monophosphate. 4-Amino-5-hydroxymethyl-2-methylpyrimidine diphosphate + 4-Methyl-5-(2-phosphooxyethyl)thiazole <=> Diphosphate + Thiamin monophosphate (R03223, EC 2.5.1.3). Catalysed by thiamine-phosphate pyrophosphorylase: thiE; hydroxymethylpyrimidine kinase / phosphomethylpyrimidine kinase / thiamine-phosphate diphosphorylase: thiD.
* NAD+ => NADP+. ATP + NAD+ <=> ADP + NADP+ (R00104, EC 2.7.1.23). Catalysed by NAD+ kinase: DOS48_03115, DOS48_07650.
* Dihydrofolate <=> Folate. Dihydrofolate + NAD+ <=> Folate + NADH + H+ (R02235, EC 1.5.1.3). Catalysed by dihydrofolate reductase: DOS48_02050, DOS48_10900.
* Folate => Tetrahydrofolate. Tetrahydrofolate + 2 NAD+ <=> Folate + 2 NADH + 2 H+ (R00937, EC 1.5.1.3). Catalysed by dihydrofolate reductase: DOS48_02050, DOS48_10900.
* Folate => Tetrahydrofolate. Tetrahydrofolate + 2 NADP+ <=> Folate + 2 NADPH + 2 H+ (R00940, EC 1.5.1.3). Catalysed by dihydrofolate reductase: DOS48_02050, DOS48_10900.
* Dihydrofolate <=> Folate. Dihydrofolate + NADP+ <=> Folate + NADPH + H+ (R02236, EC 1.5.1.3). Catalysed by dihydrofolate reductase: DOS48_02050, DOS48_10900.
* 4-Amino-5-hydroxymethyl-2-methylpyrimidine => 4-Amino-2-methyl-5-(phosphooxymethyl)pyrimidine. ATP + 4-Amino-5-hydroxymethyl-2-methylpyrimidine <=> ADP + 4-Amino-2-methyl-5-(phosphooxymethyl)pyrimidine (R03471, EC 2.7.1.49). Catalysed by hydroxymethylpyrimidine kinase / phosphomethylpyrimidine kinase / thiamine-phosphate diphosphorylase: thiD.
* 5-(2-Hydroxyethyl)-4-methylthiazole => 4-Methyl-5-(2-phosphooxyethyl)thiazole. ATP + 5-(2-Hydroxyethyl)-4-methylthiazole <=> ADP + 4-Methyl-5-(2-phosphooxyethyl)thiazole (R04448, EC 2.7.1.50). Catalysed by hydroxyethylthiazole kinase: DOS48_04640.
* Enzyme N6-(dihydrolipoyl)lysine <=> Enzyme N6-(lipoyl)lysine. Enzyme N6-(dihydrolipoyl)lysine + NAD+ <=> Enzyme N6-(lipoyl)lysine + NADH + H+ (R07618, EC 1.8.1.4). Catalysed by dihydrolipoyl dehydrogenase: lpdA (DOS48_00730).
* L-Methionine => S-Adenosyl-L-methionine. Orthophosphate + Diphosphate + S-Adenosyl-L-methionine <=> ATP + L-Methionine + H2O (R00177, EC 2.5.1.6). Catalysed by S-adenosylmethionine synthetase: DOS48_06865.
* Nicotinate => Nicotinate D-ribonucleotide. Nicotinate D-ribonucleotide + Diphosphate + ADP + Orthophosphate <=> Nicotinate + 5-Phospho-alpha-D-ribose 1-diphosphate + ATP + H2O + H+ (R01724, EC 6.3.4.21). Catalysed by nicotinate phosphoribosyltransferase: DOS48_12500.
* Cob(I)alamin => Cobamide coenzyme. ATP + Cob(I)alamin <=> Triphosphate + Cobamide coenzyme (R01492, EC 2.5.1.17). Catalysed by cob(I)alamin adenosyltransferase: DOS48_11845; cob(I)alamin adenosyltransferase: DOS48_01145.
* Octanoic acid => [Lipoyl-carrier protein E2]-N6-octanoyl-L-lysine. ATP + Octanoic acid + Lipoyl-carrier protein E2 <=> [Lipoyl-carrier protein E2]-N6-octanoyl-L-lysine + AMP + Diphosphate (R12429, EC 6.3.1.20). Catalysed by lipoate---protein ligase: DOS48_02530.
* 7,8-Dihydrobiopterin => Tetrahydrobiopterin. Tetrahydrobiopterin + NADP+ <=> 7,8-Dihydrobiopterin + NADPH + H+ (R11765, EC 1.5.1.3). Catalysed by dihydrofolate reductase: DOS48_02050, DOS48_10900.

Modules complete in this genome
* Adenine ribonucleotide biosynthesis, IMP => ADP,ATP (M00049)
* De novo pyrimidine biosynthesis, glutamine (+ PRPP) => UMP (M00051)
* Pyrimidine ribonucleotide biosynthesis, UMP => UDP/UTP,CDP/CTP (M00052)
* F420 biosynthesis, archaea (M00378)
* Heme biosynthesis, archaea, siroheme => heme (M00847)
* Molybdenum cofactor biosynthesis, GTP => molybdenum cofactor (M00880)
* Pyridoxal phosphate biosynthesis, R5P + glyceraldehyde-3P + glutamine => pyridoxal-P (M00916)
